Pathway: Cysteine and methionine metabolism - Streptococcus agalactiae A909 (serotype Ia)
KEGG pathway sak00270
Organism: Streptococcus agalactiae A909 (serotype Ia) (Prokaryotes > Bacteria > Bacilli > Streptococcus)
Projected from a reference pathway through KEGG orthologs, so not all of it need apply to this organism.
Class: Metabolism > Amino acid metabolism

[Cysteine biosynthesis, serine => cysteine (module M00021, complete in this genome)]
1. L-Serine <=> O-Acetyl-L-serine. L-Serine + Acetyl-CoA <=> O-Acetyl-L-serine + CoA (R00586, EC 2.3.1.30). Catalysed by serine O-acetyltransferase: cysE (SAK_0268).
2. O-Acetyl-L-serine + Hydrogen sulfide => L-Cysteine. O-Acetyl-L-serine + Hydrogen sulfide <=> L-Cysteine + Acetate (R00897, EC 2.5.1.47). Catalysed by cysteine synthase: SAK_0404.

[Methionine biosynthesis, aspartate => homoserine => methionine (module M00017, partly present)]
1. L-Aspartate => 4-Phospho-L-aspartate. ATP + L-Aspartate <=> ADP + 4-Phospho-L-aspartate (R00480, EC 2.7.2.4). Catalysed by aspartate kinase: SAK_0414.
2. 4-Phospho-L-aspartate => L-Aspartate 4-semialdehyde. L-Aspartate 4-semialdehyde + Orthophosphate + NADP+ <=> 4-Phospho-L-aspartate + NADPH + H+ (R02291, EC 1.2.1.11). Catalysed by aspartate-semialdehyde dehydrogenase: asd (SAK_1141).
3. L-Aspartate 4-semialdehyde <=> L-Homoserine. L-Homoserine + NAD+ <=> L-Aspartate 4-semialdehyde + NADH + H+ (R01773, EC 1.1.1.3). Catalysed by homoserine dehydrogenase: hom (SAK_1205). Alternatively: L-Homoserine + NADP+ <=> L-Aspartate 4-semialdehyde + NADPH + H+ (R01775, EC 1.1.1.3). Catalysed by homoserine dehydrogenase: hom.
4. L-Homoserine <=> O-Succinyl-L-homoserine. Reaction R01777. No gene is listed for this step.
5. O-Succinyl-L-homoserine => L-Cystathionine. Reaction R03260. No gene is listed for this step.
6. From the product of step 3: L-Homoserine => O-Phospho-L-homoserine. ATP + L-Homoserine <=> ADP + O-Phospho-L-homoserine (R01771, EC 2.7.1.39). Catalysed by homoserine kinase: thrB (SAK_1204).
7. O-Phospho-L-homoserine => L-Cystathionine. Reaction R13363. No gene is listed for this step.
8. L-Cystathionine => L-Homocysteine. L-Cystathionine + H2O <=> L-Homocysteine + Ammonia + Pyruvate (R01286, EC 4.4.1.13). Catalysed by cysteine-S-conjugate beta-lyase: SAK_1602.
9. L-Homocysteine => L-Methionine. 5-Methyltetrahydrofolate + L-Homocysteine <=> Tetrahydrofolate + L-Methionine (R00946, EC 2.1.1.13). Catalysed by methionine synthase / methylenetetrahydrofolate reductase (NADH): SAK_1987. Alternatively: 5-Methyltetrahydropteroyltri-L-glutamate + L-Homocysteine <=> Tetrahydropteroyltri-L-glutamate + L-Methionine (R04405, EC 2.1.1.14). Catalysed by 5-methyltetrahydropteroyltriglutamate--homocysteine methyltransferase: metE (SAK_1988).

[Cysteine biosynthesis, methionine => cysteine (module M00609, partly present)]
1. L-Methionine => S-Adenosyl-L-methionine. Orthophosphate + Diphosphate + S-Adenosyl-L-methionine <=> ATP + L-Methionine + H2O (R00177, EC 2.5.1.6). Catalysed by S-adenosylmethionine synthetase: metK (SAK_0736), metK (SAK_0954).
2. S-Adenosyl-L-methionine => S-Adenosyl-L-homocysteine. Reaction R10404. No gene is listed for this step.
3. S-Adenosyl-L-homocysteine => S-Ribosyl-L-homocysteine. S-Adenosyl-L-homocysteine + H2O <=> S-Ribosyl-L-homocysteine + Adenine (R00194, EC 3.2.2.9). Catalysed by adenosylhomocysteine nucleosidase: pfs (SAK_1558).
4. S-Ribosyl-L-homocysteine => L-Homocysteine. S-Ribosyl-L-homocysteine <=> (S)-4,5-Dihydroxypentane-2,3-dione + L-Homocysteine (R01291, EC 4.4.1.21). Catalysed by S-ribosylhomocysteine lyase: luxS (SAK_0376).
5. L-Homocysteine => L-Cystathionine. Reaction R10305. No gene is listed for this step.
6. L-Cystathionine <=> L-Cysteine. Reaction R01001. No gene is listed for this step.

[Further reactions]
  5'-Methylthioadenosine => 5-Methylthio-D-ribose. 5'-Methylthioadenosine + H2O <=> Adenine + 5-Methylthio-D-ribose (R01401, EC 3.2.2.9). Catalysed by adenosylhomocysteine nucleosidase: pfs.
  S-Adenosyl-L-methionine => S-Adenosyl-L-homocysteine. S-Adenosyl-L-methionine + DNA cytosine <=> S-Adenosyl-L-homocysteine + 5-Methylcytosine in DNA (R04858, EC 2.1.1.37). Catalysed by DNA (cytosine-5)-methyltransferase 1: SAK_0739.
  L-Homocysteine => L-Methionine. S-Methyl-L-methionine + L-Homocysteine <=> 2 L-Methionine (R11063, EC 2.1.1.10). Catalysed by homocysteine S-methyltransferase: SAK_1337.
  2-Oxobutanoate <=> (S)-2-Aminobutanoate. (S)-2-Aminobutanoate + 2-Oxoglutarate <=> 2-Oxobutanoate + L-Glutamate (R10991, EC 2.6.1.42). Catalysed by branched-chain amino acid aminotransferase: ilvE (SAK_1241).
  L-Cysteine <=> Pyruvate. L-Cysteine + H2O <=> Hydrogen sulfide + Pyruvate + Ammonia (R00782, EC 4.4.1.13). Catalysed by cysteine-S-conjugate beta-lyase: SAK_1602.
  Mercaptopyruvate => 3-Mercaptolactate. 3-Mercaptolactate + NAD+ <=> Mercaptopyruvate + NADH + H+ (R03104, EC 1.1.1.27). Catalysed by L-lactate dehydrogenase: SAK_0179, SAK_1054.
  L-Cystine => Thiocysteine. L-Cystine + H2O <=> Pyruvate + Ammonia + Thiocysteine (R02408, EC 4.4.1.13). Catalysed by cysteine-S-conjugate beta-lyase: SAK_1602.
  L-Serine => Dehydroalanine. L-Serine <=> Dehydroalanine + H2O (R00590, EC 4.3.1.17). Catalysed by L-serine dehydratase: sdhB (SAK_2103), sdhA (SAK_2104).
  3-Phosphonooxypyruvate <=> 3-Phospho-D-glycerate. 3-Phospho-D-glycerate + NAD+ <=> 3-Phosphonooxypyruvate + NADH + H+ (R01513, EC 1.1.1.95). Catalysed by D-3-phosphoglycerate dehydrogenase / 2-oxoglutarate reductase: SAK_1584.
  O-Phospho-L-serine => L-Cysteine. O-Phospho-L-serine + Hydrogen sulfide <=> L-Cysteine + Orthophosphate (R07274, EC 2.5.1.47). Catalysed by cysteine synthase: SAK_0404.
  L-Methionine S-oxide => L-Methionine. L-Methionine + Thioredoxin disulfide + H2O <=> L-Methionine S-oxide + Thioredoxin (R02025, EC 1.8.4.14). Catalysed by L-methionine (R)-S-oxide reductase: SAK_0951.

[Modules complete in this genome]
  Cysteine biosynthesis, serine => cysteine (M00021)
